Pathway: Ribosome - Burkholderia thailandensis MSMB121
KEGG pathway btd03010
Organism: Burkholderia thailandensis MSMB121 (Prokaryotes > Bacteria > Betaproteobacteria > Burkholderia)
The steps and any description are KEGG's general ones. This genome's genes are matched to them by orthology.
Class: Genetic Information Processing > Translation

[Genes]
BTI_2601: 16S ribosomal RNA [K01977]
BTI_326: 16S ribosomal RNA [K01977]
BTI_4379: 16S ribosomal RNA [K01977]
BTI_562: 16S ribosomal RNA [K01977]
BTI_2597: 23S ribosomal RNA [K01980]
BTI_330: 23S ribosomal RNA [K01980]
BTI_4376: 23S ribosomal RNA [K01980]
BTI_566: 23S ribosomal RNA [K01980]
BTI_2596: 5S ribosomal RNA [K01985]
BTI_331: 5S ribosomal RNA [K01985]
BTI_4375: 5S ribosomal RNA [K01985]
BTI_567: 5S ribosomal RNA [K01985]
rpsA (BTI_1110): ribosomal protein S1 [K02945]
rpsB (BTI_1471): ribosomal protein S2 [K02967]
rpsC (BTI_358): ribosomal protein S3 [K02982]
rpsD (BTI_377): ribosomal protein S4 [K02986]
rpsE (BTI_369): ribosomal protein S5 [K02988]
rpsF (BTI_1667): ribosomal protein S6 [K02990]
rpsG (BTI_348): ribosomal protein S7 [K02992]
BTI_366: ribosomal S8 family protein [K02994]
BTI_694: ribosomal S9/S16 family protein [K02996]
rpsJ (BTI_351): ribosomal protein S10 [K02946]
rpsK (BTI_376): 30S ribosomal protein S11 [K02948]
rpsL (BTI_347): ribosomal protein S12 [K02950]
rpsM (BTI_375): 30S ribosomal protein S13 [K02952]
BTI_365: ribosomal S14p/S29e family protein [K02954]
rpsO (BTI_2642): ribosomal protein S15 [K02956]
rpsP (BTI_1133): ribosomal protein S16 [K02959]
rpsQ (BTI_361): 30S ribosomal protein S17 [K02961]
rpsR (BTI_1669): ribosomal protein S18 [K02963]
rpsS (BTI_356): ribosomal protein S19 [K02965]
rpsT (BTI_2950): ribosomal protein S20 [K02968]
rpsU (BTI_238): ribosomal protein S21 [K02970]
rpsU (BTI_5227): ribosomal protein S21 [K02970]
rplA (BTI_341): ribosomal protein L1 [K02863]
rplB (BTI_355): ribosomal protein L2 [K02886]
rplC (BTI_352): 50S ribosomal protein L3 [K02906]
rplD (BTI_353): 50S ribosomal protein L4 [K02926]
BTI_364: ribosomal L5 family protein [K02931]
rplF (BTI_367): ribosomal protein L6 [K02933]
rplI (BTI_1670): ribosomal protein L9 [K02939]
BTI_342: ribosomal L10 family protein [K02864]
rplK (BTI_340): ribosomal protein L11 [K02867]
rplL (BTI_343): ribosomal protein L7/L12 [K02935]
rplM (BTI_693): ribosomal protein L13 [K02871]
rplN (BTI_362): ribosomal protein L14 [K02874]
rplO (BTI_371): ribosomal protein L15 [K02876]
rplP (BTI_359): ribosomal protein L16 [K02878]
rplQ (BTI_379): ribosomal protein L17 [K02879]
rplR (BTI_368): ribosomal protein L18 [K02881]
rplS (BTI_1136): ribosomal protein L19 [K02884]
rplT (BTI_2339): ribosomal protein L20 [K02887]
rplU (BTI_603): ribosomal protein L21 [K02888]
rplV (BTI_357): ribosomal protein L22 [K02890]
rplW (BTI_354): 50S ribosomal protein L23 [K02892]
rplX (BTI_363): ribosomal protein L24 [K02895]
BTI_3228: ribosomal protein L25, Ctc-form [K02897]
rpmA (BTI_604): ribosomal protein L27 [K02899]
rpmB (BTI_2900): ribosomal protein L28 [K02902]
rpmC (BTI_360): ribosomal protein L29 [K02904]
rpmD (BTI_370): ribosomal protein L30 [K02907]
rpmE (BTI_1706): ribosomal protein L31 [K02909]
rpmF (BTI_1186): ribosomal protein L32 [K02911]
rpmG (BTI_2901): ribosomal protein L33 [K02913]
rpmH (BTI_30): ribosomal protein L34 [K02914]
rpmI (BTI_2340): ribosomal protein L35 [K02916]
rpmJ (BTI_374): ribosomal protein L36 [K02919]
